One subsystem of Diaphorobacter-nitroreducens (paromita98/RECONSTRUCTION-OF-GENOME-SCALE-METABOLIC-MODEL), a genome-scale metabolic model of Diaphorobacter nitroreducens: 43 reactions and 10 genes.

1. 2-phospho-D-glycerate hydro-lyase (phosphoenolpyruvate-forming), EC 4.2.1.11
   2-Phospho-D-glycerate <-> H2O + Phosphoenolpyruvate  (cytosol)
   Genes: NZ_CP016278_1_2245421_2246704
   KEGG R00658; MetaNetX MNXR97932

2. ATP:pyruvate 2-O-phosphotransferase, EC 2.7.1.40
   H+ + ADP + Phosphoenolpyruvate -> Pyruvate + ATP  (cytosol)
   Genes: NZ_CP016278_1_3499967_3501376
   KEGG R00200; MetaNetX MNXR103371

3. ATP:pyruvate,water phosphotransferase, EC 2.7.9.2
   H2O + Pyruvate + ATP -> Phosphate + 3 H+ + AMP + Phosphoenolpyruvate  (cytosol)
   Genes: NZ_CP016278_1_414253_416619
   KEGG R00199; MetaNetX MNXR103140

4. GTP:pyruvate 2-O-phosphotransferase, EC 2.7.1.40
   H+ + Phosphoenolpyruvate + GDP -> Pyruvate + GTP  (cytosol)
   Genes: NZ_CP016278_1_3499967_3501376
   KEGG R00430; MetaNetX MNXR100460

5. CTP:pyruvate 2-O-phosphotransferase, EC 2.7.1.40
   H+ + Phosphoenolpyruvate + CDP -> Pyruvate + CTP  (cytosol)
   Genes: NZ_CP016278_1_3499967_3501376
   KEGG R00572; MetaNetX MNXR103373

6. CTP:D-fructose-6-phosphate 1-phosphotransferase, EC 2.7.1.11
   CTP + D-fructose-6-phosphate -> H+ + CDP + D-fructose-1,6-bisphosphate  (cytosol)
   Genes: NZ_CP016278_1_149766_150812
   KEGG R00767; MetaNetX MNXR106674

7. D-Fructose-1,6-bisphosphate 1-phosphohydrolase, EC 3.1.3.11
   H2O + D-fructose-1,6-bisphosphate -> Phosphate + D-fructose-6-phosphate  (cytosol)
   Genes: NZ_CP016278_1_537228_536221
   KEGG R00762; MetaNetX MNXR106670

8. ATP:D-fructose-6-phosphate 1-phosphotransferase, EC 2.7.1.11
   ATP + D-fructose-6-phosphate -> H+ + ADP + D-fructose-1,6-bisphosphate  (cytosol)
   Genes: NZ_CP016278_1_149766_150812
   KEGG R00756; MetaNetX MNXR106666

9. D-fructose-1,6-bisphosphate D-glyceraldehyde-3-phosphate-lyase (glycerone-phosphate-forming), EC 4.1.2.13, 4.1.2.7
   D-fructose-1,6-bisphosphate <-> Glycerone-phosphate + Glyceraldehyde3-phosphate  (cytosol)
   KEGG R01068; MetaNetX MNXR99459

10. D-glyceraldehyde-3-phosphate aldose-ketose-isomerase, EC 5.3.1.1
   Glyceraldehyde3-phosphate <-> Glycerone-phosphate  (cytosol)
   Genes: NZ_CP016278_1_2285973_2285239
   KEGG R01015; MetaNetX MNXR104918

11. Sedoheptulose 1,7-bisphosphate D-glyceraldehyde-3-phosphate-lyase, EC 4.1.2.13, 4.1.2.7
   Sedoheptulose 1,7-bisphosphate <-> Glycerone-phosphate + D-Erythrose4-phosphate  (cytosol)
   KEGG R01829; MetaNetX MNXR99461

12. D-Fructose 1-phosphate D-glyceraldehyde-3-phosphate-lyase, EC 4.1.2.13, 4.1.2.7
   D-fructose-1-phosphate <-> Glycerone-phosphate + D-Glyceraldehyde  (cytosol)
   KEGG R02568; MetaNetX MNXR99460

13. beta-D-fructose-1,6-bisphosphate D-glyceraldehyde-3-phosphate-lyase (glycerone-phosphate-forming), EC 4.1.2.13, 4.1.2.7
   1,6-di-O-phosphonato-beta-D-fructofuranose <-> Glycerone-phosphate + Glyceraldehyde3-phosphate  (cytosol)

14. D-Glyceraldehyde-3-phosphate:NAD+ oxidoreductase(phosphorylating), EC 1.2.1.12
   Phosphate + NAD + Glyceraldehyde3-phosphate <-> H+ + NADH + 1,3-Bisphospho-D-glycerate  (cytosol)
   Genes: NZ_CP016278_1_3494476_3493493
   KEGG R01061; MetaNetX MNXR100040

15. ATP:3-phospho-D-glycerate 1-phosphotransferase, EC 2.7.2.3
   ATP + 3-Phosphoglycerate <-> ADP + 1,3-Bisphospho-D-glycerate  (cytosol)
   Genes: NZ_CP016278_1_3358755_3357568
   KEGG R01512; MetaNetX MNXR102538

16. UTP:D-fructose-6-phosphate 1-phosphotransferase, EC 2.7.1.11
   UTP + D-fructose-6-phosphate -> H+ + UDP + D-fructose-1,6-bisphosphate  (cytosol)
   Genes: NZ_CP016278_1_149766_150812
   KEGG R00769; MetaNetX MNXR106676

17. ITP:D-fructose-6-phosphate 1-phosphotransferase, EC 2.7.1.11
   ITP + D-fructose-6-phosphate -> H+ + IDP + D-fructose-1,6-bisphosphate  (cytosol)
   Genes: NZ_CP016278_1_149766_150812
   KEGG R00770; MetaNetX MNXR106677

18. ITP:pyruvate 2-O-phosphotransferase, EC 2.7.1.40
   H+ + Phosphoenolpyruvate + IDP -> Pyruvate + ITP  (cytosol)
   Genes: NZ_CP016278_1_3499967_3501376
   KEGG R00724; MetaNetX MNXR103374

19. ITP:Sedoheptulose 7-phosphate 1-phosphotransferase, EC 2.7.1.11
   ITP + Sedoheptulose7-phosphate -> H+ + IDP + Sedoheptulose 1,7-bisphosphate  (cytosol)
   Genes: NZ_CP016278_1_149766_150812

20. ITP:D-Tagatose 6-phosphate 1-phosphotransferase, EC 2.7.1.11
   ITP + D-Tagatose 6-phosphate -> H+ + IDP + D-Tagatose 1,6-biphosphate  (cytosol)
   Genes: NZ_CP016278_1_149766_150812
   KEGG R03239; MetaNetX MNXR108041

21. ITP:D-fructose-6-phosphate 1-phosphotransferase, EC 2.7.1.11
   ITP + 6-O-phosphonato-beta-D-fructofuranose -> H+ + IDP + 1,6-di-O-phosphonato-beta-D-fructofuranose  (cytosol)
   Genes: NZ_CP016278_1_149766_150812

22. beta-D-Fructose 1,6-bisphosphate 1-phosphohydrolase, EC 3.1.3.11
   H2O + 1,6-di-O-phosphonato-beta-D-fructofuranose -> Phosphate + 6-O-phosphonato-beta-D-fructofuranose  (cytosol)
   Genes: NZ_CP016278_1_537228_536221

23. CTP:D-fructose-6-phosphate 1-phosphotransferase, EC 2.7.1.11
   CTP + 6-O-phosphonato-beta-D-fructofuranose -> H+ + CDP + 1,6-di-O-phosphonato-beta-D-fructofuranose  (cytosol)
   Genes: NZ_CP016278_1_149766_150812

24. Fructose-bisphosphatase, EC 3.1.3.11
   H2O + 1,6-di-O-phosphonato-beta-D-fructofuranose -> Phosphate + D-fructose-6-phosphate  (cytosol)
   Genes: NZ_CP016278_1_537228_536221

25. D-glucose-6-phosphate aldose-ketose-isomerase, EC 5.3.1.9
   D-glucose-6-phosphate <-> D-fructose-6-phosphate  (cytosol)
   Genes: NZ_CP016278_1_2470790_2469285
   KEGG R00771; MetaNetX MNXR106678

26. beta-D-Glucose 6-phosphate ketol-isomerase, EC 5.3.1.9
   beta-D-Glucose 6-phosphate <-> D-fructose-6-phosphate  (cytosol)
   Genes: NZ_CP016278_1_2470790_2469285

27. UTP:D-fructose-6-phosphate 1-phosphotransferase, EC 2.7.1.11
   UTP + 6-O-phosphonato-beta-D-fructofuranose -> H+ + UDP + 1,6-di-O-phosphonato-beta-D-fructofuranose  (cytosol)
   Genes: NZ_CP016278_1_149766_150812

28. alpha-D-Glucose 6-phosphate ketol-isomerase, EC 5.3.1.9
   6-O-phosphonato-alpha-D-glucopyranose <-> 6-O-phosphonato-beta-D-fructofuranose  (cytosol)
   Genes: NZ_CP016278_1_2470790_2469285

29. ATP:D-fructose-6-phosphate 1-phosphotransferase, EC 2.7.1.11
   ATP + 6-O-phosphonato-beta-D-fructofuranose -> H+ + ADP + 1,6-di-O-phosphonato-beta-D-fructofuranose  (cytosol)
   Genes: NZ_CP016278_1_149766_150812

30. CTP:Sedoheptulose 7-phosphate 1-phosphotransferase, EC 2.7.1.11
   CTP + Sedoheptulose7-phosphate -> H+ + CDP + Sedoheptulose 1,7-bisphosphate  (cytosol)
   Genes: NZ_CP016278_1_149766_150812

31. CTP:D-Tagatose 6-phosphate 1-phosphotransferase, EC 2.7.1.11
   CTP + D-Tagatose 6-phosphate -> H+ + CDP + D-Tagatose 1,6-biphosphate  (cytosol)
   Genes: NZ_CP016278_1_149766_150812
   KEGG R03237; MetaNetX MNXR108039

32. UTP:pyruvate 2-O-phosphotransferase, EC 2.7.1.40
   H+ + UDP + Phosphoenolpyruvate -> Pyruvate + UTP  (cytosol)
   Genes: NZ_CP016278_1_3499967_3501376
   KEGG R00659; MetaNetX MNXR103372

33. UTP:Sedoheptulose 7-phosphate 1-phosphotransferase, EC 2.7.1.11
   UTP + Sedoheptulose7-phosphate -> H+ + UDP + Sedoheptulose 1,7-bisphosphate  (cytosol)
   Genes: NZ_CP016278_1_149766_150812

34. UTP:D-Tagatose 6-phosphate 1-phosphotransferase, EC 2.7.1.11
   UTP + D-Tagatose 6-phosphate -> H+ + UDP + D-Tagatose 1,6-biphosphate  (cytosol)
   Genes: NZ_CP016278_1_149766_150812
   KEGG R03238; MetaNetX MNXR108040

35. dATP:pyruvate 2-O-phosphotransferase, EC 2.7.1.40
   H+ + Phosphoenolpyruvate + dADP -> Pyruvate + dATP  (cytosol)
   Genes: NZ_CP016278_1_3499967_3501376
   KEGG R01138; MetaNetX MNXR97145

36. dGTP:pyruvate 2-O-phosphotransferase, EC 2.7.1.40
   H+ + Phosphoenolpyruvate + dGDP -> Pyruvate + dGTP  (cytosol)
   Genes: NZ_CP016278_1_3499967_3501376
   KEGG R01858; MetaNetX MNXR95613

37. NTP:pyruvate O2-phosphotransferase, EC 2.7.1.40
   H+ + Phosphoenolpyruvate + NDP -> Pyruvate + NTP  (cytosol)
   Genes: NZ_CP016278_1_3499967_3501376
   KEGG R02320; MetaNetX MNXR107441

38. 2,3-bisphospho-D-glycerate 2-phosphohydrolase, EC 5.4.2.11, 3.1.3.13
   H2O + DPG -> Phosphate + 2 H+ + 3-Phosphoglycerate  (cytosol)
   Genes: NZ_CP016278_1_3973718_3973029

39. 2-Phospho-D-glycerate 2,3-phosphomutase, EC 5.4.2.11, 3.1.3.13
   2-Phospho-D-glycerate <-> 3-Phosphoglycerate  (cytosol)
   Genes: NZ_CP016278_1_3973718_3973029
   KEGG R01518; MetaNetX MNXR102547

40. ATP:Sedoheptulose 7-phosphate 1-phosphotransferase, EC 2.7.1.11
   ATP + Sedoheptulose7-phosphate -> H+ + ADP + Sedoheptulose 1,7-bisphosphate  (cytosol)
   Genes: NZ_CP016278_1_149766_150812
   KEGG R01843; MetaNetX MNXR102510

41. alpha-D-Glucose 6-phosphate ketol-isomerase, EC 5.3.1.9
   D-glucose-6-phosphate <-> beta-D-Glucose 6-phosphate  (cytosol)
   Genes: NZ_CP016278_1_2470790_2469285

42. ATP:D-tagatose-6-phosphate 1-phosphotransferase, EC 2.7.1.11
   ATP + D-Tagatose 6-phosphate -> H+ + ADP + D-Tagatose 1,6-biphosphate  (cytosol)
   Genes: NZ_CP016278_1_149766_150812
   KEGG R03236; MetaNetX MNXR102509

43. 3-Phospho-D-erythronate hydro-lyase, EC 4.2.1.11
   3-Phospho-D-erythronate <-> H2O + Phosphoenol-4-deoxy-3-tetrulosonate  (cytosol)
   Genes: NZ_CP016278_1_2245421_2246704
   KEGG R04206; MetaNetX MNXR108733

Genes: NZ_CP016278_1_414253_416619, NZ_CP016278_1_3499967_3501376, NZ_CP016278_1_2245421_2246704, NZ_CP016278_1_149766_150812, NZ_CP016278_1_537228_536221, NZ_CP016278_1_2470790_2469285, NZ_CP016278_1_2285973_2285239, NZ_CP016278_1_3494476_3493493, NZ_CP016278_1_3358755_3357568, NZ_CP016278_1_3973718_3973029

Subsystem: glycolysis I (from glucose 6-phosphate)